Glutathione metabolism - Campylobacter jejuni subsp. jejuni PT14
KEGG pathway cjp00480
Organism: Campylobacter jejuni subsp. jejuni PT14 (Prokaryotes > Bacteria > Campylobacterota > Campylobacter)
Projected from a reference pathway through KEGG orthologs, so not all of it need apply to this organism.
Class: Metabolism > Metabolism of other amino acids

Reactions:
- 5-Oxoproline => L-Glutamate. ATP + 5-Oxoproline + 2 H2O <=> ADP + Orthophosphate + L-Glutamate (R00251, EC 3.5.2.9). Catalysed by 5-oxoprolinase (ATP-hydrolysing) subunit A: A911_07420.
- Cys-Gly => Glycine + L-Cysteine. Cys-Gly + H2O <=> L-Cysteine + Glycine (R00899, EC 3.4.11.1, 3.4.13.-). Catalysed by leucyl aminopeptidase: A911_04490; dipeptidase D: A911_04730.
- R-S-Cysteinylglycine => S-Substituted L-cysteine + Glycine. R-S-Cysteinylglycine + H2O <=> S-Substituted L-cysteine + Glycine (R04951, EC 3.4.11.1, 3.4.13.-). Catalysed by leucyl aminopeptidase: A911_04490; dipeptidase D: A911_04730.
- NADP+ => NADPH. Isocitrate + NADP+ <=> 2-Oxoglutarate + CO2 + NADPH + H+ (R00267, EC 1.1.1.42). Catalysed by isocitrate dehydrogenase: A911_02585.
